Reactions with no subsystem in Firmicutes bacterium CAG:176 (part 1 of 2)
Subsystem of 1263007.0 (lanl/friendlyNets), a genome-scale metabolic model of Firmicutes bacterium CAG:176. It holds 217 reactions and 109 genes.

- fa6 + ATP + CoA -> AMP + fa6coa + PPi in the cytosol. FACOAL160(ISO) (EC 6.2.1.3), encoded by CDA81335.1.
- 1-isohexadecanoyl-sn-glycerol 3-phosphate + fa6coa -> CoA + H+ + 1,2-diisohexadecanoyl-sn-glycerol 3-phosphate in the cytosol. isohexadecanoyl-1-acylglycerol-3-phosphate O-acyltransferase (EC 2.3.1.51), encoded by CDA82314.1.
- CTP + 1,2-diisohexadecanoyl-sn-glycerol 3-phosphate -> CDP-1,2-diisohexadecanoylglycerol + PPi + H+ in the cytosol. isohexadecanoyl-phosphatidate cytidylyltransferase (EC 2.7.7.41), encoded by CDA81415.1.
- Glycerol-3-phosphate + CDP-1,2-diisohexadecanoylglycerol <-> CMP + Diisohexadecanoylphosphatidylglycerophosphate in the cytosol. isohexadecanoyl-CDPdiacylglycerol:sn-glycerol-3-phosphate 3-phosphatidyltransferase (EC 2.7.8.5), encoded by CDA81887.1.
- H2O + Diisohexadecanoylphosphatidylglycerophosphate -> Diisohexadecanoylphosphatidylglycerol + Phosphate + H+ in the cytosol. isohexadecanoyl-Phosphatidylglycerophosphate phosphohydrolase (EC 3.1.3.27), encoded by CDA81454.1.
- -> DNA replication in the cytosol. DNA replication, encoded by (CDA82235.1 and CDA81973.1 and (CDA82046.1 or CDA82108.1) and CDA80948.1 and CDA82307.1 and CDA81968.1 and CDA81905.1 and CDA80909.1 and CDA81432.1 and CDA81967.1 and CDA82306.1 and CDA81972.1 and CDA82321.1) or CDA81170.1 or CDA81419.1.
- 0.00719528 Siroheme + 0.00719528 Mn2+ + 0.0544956 L-Tryptophan + 0.00309563 glycerol teichoic acid (n=45), linked, unsubstituted + 0.00309563 Stearoyllipoteichoic acid (n=24), linked, unsubstituted + 0.00719528 Sulfate + 0.00309563 Stearoyllipoteichoic acid (n=24), linked, glucose substituted + 0.0251172 phosphatidylethanolamine dioctadecanoyl + 0.193398 L-Arginine + 0.00719528 Heme + 0.0251172 Stearoylcardiolipin (B. subtilis) + 0.00309563 Stearoyllipoteichoic acid (n=24), linked, N-acetyl-D-glucosamine + 0.00309563 glycerol teichoic acid (n=45), linked, D-ala substituted + 0.00309563 tcam + 0.00719528 Ca2+ + 0.00719528 GSH + 0.00309563 Stearoyllipoteichoic acid (n=24), linked, D-alanine substituted + 0.00719528 Cl- + 0.323695 L-Lysine + 0.00309563 glycerol teichoic acid (n=45), linked, glucose substituted + 0.00719528 2-Demethylmenaquinone 8 + 0.0116907 dGTP + 0.00719528 S-Adenosyl-L-methionine + 0.409331 Glycine + 0.176189 L-Phenylalanine + RNA transcription + Protein biosynthesis + 0.161028 L-Proline + 0.00719528 Calomide + 0.00719528 Tetrahydrofolate + 0.00719528 FAD + 0.0151845 TTP + 0.0424026 GTP + 0.11104 L-Tyrosine + 0.0251172 Phosphatidylglycerol dioctadecanoyl + 0.186842 L-Threonine + 0.267561 L-Alanine + 0.0261242 CTP + 0.261005 L-Glutamine + 41.2914 ATP + 0.00719528 NADP + 0.056954 L-Cysteine + 0.00719528 Fe2+ + 0.00719528 BIOT + 0.00719528 Putrescine + 0.34746 L-Leucine + 0.00719528 UDP-N-acetylglucosamine + 0.00719528 CoA + 0.00719528 ACP + 0.00719528 Spermidine + 0.148326 L-Aspartate + 0.00719528 TPP + 0.00719528 Mg + 0.00309563 Bactoprenyl diphosphate + 0.00719528 NAD + DNA replication + 0.261005 L-Glutamate + 0.00309563 Peptidoglycan polymer (n subunits) + 0.0151845 dATP + 0.00719528 FMN + 0.00719528 K+ + 0.216753 L-Serine + 0.00719528 Zn2+ + 0.00719528 Menaquinone 8 + 0.307716 L-Valine + 0.148326 L-Asparagine + 41.257 H+ + 0.0819482 L-Histidine + 0.113498 L-Methionine + 0.0116907 dCTP + 0.00719528 Riboflavin + 0.270429 L-Isoleucine + 0.0282247 UTP + 0.00719528 5-Methyltetrahydrofolate + 0.00719528 fe3 + 0.00719528 10-Formyltetrahydrofolate + 0.00719528 Ubiquinone-8 + 0.00719528 Co2+ + 0.00719528 Cu2+ + 0.00719528 Pyridoxal phosphate -> 0.00719528 Cobinamide + 0.00719528 apo-ACP + Biomass + 41.2498 Phosphate + 0.00719528 Dimethylbenzimidazole + 41.257 ADP + 0.0123825 Peptidoglycan polymer (n-1 subunits) + 45.354 H2O + 0.184897 PPi in the cytosol. biomass, no gene assigned.
- Peptidoglycan polymer (n-1 subunits) + Undecaprenyl-diphospho-N-acetylmuramoyl--N-acetylglucosamine-L-ala-D-glu-meso-2-6-diaminopimeloyl-D-ala-D-ala <-> Bactoprenyl diphosphate + Peptidoglycan polymer (n subunits) in the cytosol. Peptidoglycan subunit synthesis, encoded by CDA81159.1.
- Prenol-45n teichoic acid-glucose substituted + Peptidoglycan polymer (n-1 subunits) -> H+ + Undecaprenylphosphate + glycerol teichoic acid (n=45), linked, glucose substituted in the cytosol. Teichoic acid (glucose substituted) export (EC 3.6.3.40), no gene assigned.
- Prenol-45n teichoic acid + Peptidoglycan polymer (n-1 subunits) -> H+ + Undecaprenylphosphate + glycerol teichoic acid (n=45), linked, unsubstituted in the cytosol. Teichoic acid (unsubstituted) export (EC 3.6.3.40), no gene assigned.
- Prenol-45n teichoic acid-alanine substituted + Peptidoglycan polymer (n-1 subunits) -> H+ + Undecaprenylphosphate + glycerol teichoic acid (n=45), linked, D-ala substituted in the cytosol. Teichoic acid (D-alanine substituted) export (EC 3.6.3.40), no gene assigned.
- gly-asp-L + H2O <-> Glycine + L-Aspartate in the cytosol. aminopeptidase (EC 3.4.13.18), encoded by CDA81354.1.
- Gly-Phe + H2O <-> L-Phenylalanine + Glycine in the cytosol. Gly-Phe aminopeptidase (EC 3.4.11.2), encoded by CDA81354.1.
- H2O + L-alanylglycine <-> L-Alanine + Glycine in the cytosol. aminopeptidase (EC 3.4.13.18), encoded by CDA81354.1.
- Gly-Tyr + H2O <-> L-Tyrosine + Glycine in the cytosol. Gly-Try aminopeptidase (EC 3.4.11.2), encoded by CDA81354.1.
- Gly-Gln + H2O <-> Glycine + L-Glutamine in the cytosol. aminopeptidase (EC 3.4.13.18), encoded by CDA81354.1.
- Gly-Cys + H2O <-> Glycine + L-Cysteine in the cytosol. Gly-Cys aminopeptidase (EC 3.4.11.2), encoded by CDA81354.1.
- gly-glu-L + H2O <-> L-Glutamate + Glycine in the cytosol. methionyl aminopeptidase, encoded by CDA81354.1.
- 10-Formyltetrahydrofolate + ATP + L-Glutamate -> 10-Formyl-THF-L-glutamate + ADP + Phosphate + H+ in the cytosol. 10-Formyltetrahydrofolate:L-glutamate ligase (ADP-forming) (EC 6.3.2.12, 6.3.2.17), encoded by CDA82338.1 and CDA82338.1.
- H2O + ala-L-glu-L <-> L-Glutamate + L-Alanine in the cytosol. methionyl aminopeptidase, encoded by CDA81354.1.
- H2O + ala-L-Thr-L <-> L-Threonine + L-Alanine in the cytosol. methionyl aminopeptidase, encoded by CDA81354.1.
- Ala-Gln + H2O <-> L-Alanine + L-Glutamine in the cytosol. aminopeptidase (EC 3.4.13.18), encoded by CDA81354.1.
- H2O + ala-L-asp-L <-> L-Alanine + L-Aspartate in the cytosol. aminopeptidase (EC 3.4.13.18), encoded by CDA81354.1.
- Ala-His + H2O <-> L-Histidine + L-Alanine in the cytosol. aminopeptidase (EC 3.4.13.18), encoded by CDA81354.1.
- met-L-ala-L + H2O + H+ <-> L-Alanine + L-Methionine in the cytosol. methionyl aminopeptidase, encoded by CDA81354.1.
- H2O + Gly-Met <-> Glycine + L-Methionine in the cytosol. aminopeptidase (EC 3.4.13.18), encoded by CDA81354.1.
- Gly-Leu + H2O <-> Glycine + L-Leucine in the cytosol. Gly-Leu aminopeptidase (EC 3.4.11.2), encoded by CDA81354.1.
- H2O + gly-asn-L <-> Glycine + L-Asparagine in the cytosol. methionyl aminopeptidase, encoded by CDA81354.1.
- 1-Acyl-sn-glycero-3-phosphoethanolamine hexadec-9-enoyl + H2O <-> Glycerophosphoethanolamine + hexadecenoate + H+ in the cytosol. Lysophospholipase L1 (2-acylglycerophosphoethanolamine, n-C16:1) (periplasm) (EC 3.1.1.5), encoded by CDA81076.1.
- 2-Acyl-sn-glycero-3-phosphoethanolamine dodecanoyl + H2O <-> H+ + Glycerophosphoethanolamine + ddca in the cytosol. Lysophospholipase L2 (2-acylglycerophosphoethanolamine, n-C12:0) (EC 3.1.1.5), encoded by CDA81076.1.
- L-2-Lysophosphatidylethanolamine + H2O <-> H+ + Glycerophosphoethanolamine + octadecenoate in the cytosol. Lysophospholipase L1 (2-acylglycerophosphoethanolamine, n-C18:1) (periplasm) (EC 3.1.1.5), encoded by CDA81076.1.
- 2-Acyl-sn-glycero-3-phosphoethanolamine (n-C16:0) + H2O <-> Palmitate + H+ + Glycerophosphoethanolamine in the cytosol. Lysophospholipase L2 (2-acylglycerophosphoethanolamine, n-C16:0) (EC 3.1.1.5), encoded by CDA81076.1.
- 1-hexadecanoyl-sn-glycerol 3-phosphate + H2O <-> 2 H+ + Glycerol-3-phosphate + Palmitate in the cytosol. Lysophospholipase L1 (2-acylglycerophosphotidate, n-C16:0) (periplasm) (EC 3.1.1.5), encoded by CDA81076.1.
- Glycerol-3-phosphate + CDP-1,2-diisopentadecanoylglycerol <-> Diisopentadecanoylphosphatidylglycerophosphate + CMP in the cytosol. isopentadecanoyl-CDPdiacylglycerol:sn-glycerol-3-phosphate 3-phosphatidyltransferase (EC 2.7.8.5), encoded by CDA81887.1.
- H2O + Diisopentadecanoylphosphatidylglycerophosphate -> Diisopentadecanoylphosphatidylglycerol + Phosphate + H+ in the cytosol. isopentadecanoyl-Phosphatidylglycerophosphate phosphohydrolase (EC 3.1.3.27), encoded by CDA81454.1.
- 2-dodecanoyl-sn-glycerol 3-phosphate + H2O <-> ddca + 2 H+ + Glycerol-3-phosphate in the cytosol. Lysophospholipase L2 (2-acylglycerophosphotidate, n-C12:0) (EC 3.1.1.5), encoded by CDA81076.1.
- 1-dodecanoyl-sn-glycerol 3-phosphate + H2O <-> H+ + Glycerol-3-phosphate + ddca in the cytosol. Lysophospholipase L1 (2-acylglycerophosphotidate, n-C12:0) (periplasm) (EC 3.1.1.5), encoded by CDA81076.1.
- 2-octadec-11-enoyl-sn-glycerol 3-phosphate + H2O <-> octadecenoate + 2 H+ + Glycerol-3-phosphate in the cytosol. Lysophospholipase L2 (2-acylglycerophosphotidate, n-C18:1) (EC 3.1.1.5), encoded by CDA81076.1.
- 1-octadec-11-enoyl-sn-glycerol 3-phosphate + H2O <-> 2 H+ + Glycerol-3-phosphate + octadecenoate in the cytosol. Lysophospholipase L1 (2-acylglycerophosphotidate, n-C18:1) (periplasm) (EC 3.1.1.5), encoded by CDA81076.1.
- CDP-1,2-dianteisopentadecanoylglycerol + Glycerol-3-phosphate <-> Dianteisopentadecanoylphosphatidylglycerophosphate + CMP in the cytosol. anteisopentadecanoyl-CDPdiacylglycerol:sn-glycerol-3-phosphate 3-phosphatidyltransferase (EC 2.7.8.5), encoded by CDA81887.1.
- H2O + Dianteisopentadecanoylphosphatidylglycerophosphate -> Dianteisopentadecanoylphosphatidylglycerol + Phosphate + H+ in the cytosol. anteisopentadecanoyl-Phosphatidylglycerophosphate phosphohydrolase (EC 3.1.3.27), encoded by CDA81454.1.
- CDP-1,2-dihexadecanoylglycerol + Glycerol-3-phosphate <-> Phosphatidylglycerophosphate dihexadecanoyl + CMP in the cytosol. Phosphatidylglycerol synthase (n-C16:0) (EC 2.7.8.5), encoded by CDA81887.1.
- H2O + Phosphatidylglycerophosphate dihexadecanoyl -> Phosphatidylglycerol dihexadecanoyl + Phosphate + H+ in the cytosol. phosphatidylglycerol phosphate phosphatase (n-C16:0) (EC 3.1.3.27), encoded by CDA81454.1.
- CDP-1,2-dioctadec-11-enoylglycerol + Glycerol-3-phosphate <-> Phosphatidylglycerophosphate dioctadec-11-enoyl + CMP in the cytosol. Phosphatidylglycerol synthase (n-C18:1) (EC 2.7.8.5), encoded by CDA81887.1.
- H2O + Phosphatidylglycerophosphate dioctadec-11-enoyl -> Phosphatidylglycerol dioctadec-11-enoyl + Phosphate + H+ in the cytosol. phosphatidylglycerol phosphate phosphatase (n-C18:1) (EC 3.1.3.27), encoded by CDA81454.1.
- 2-octadecanoyl-sn-glycerol 3-phosphate + H2O <-> ocdca + 2 H+ + Glycerol-3-phosphate in the cytosol. Lysophospholipase L2 (2-acylglycerophosphotidate, n-C18:0) (EC 3.1.1.5), encoded by CDA81076.1.
- H2O + 1-octadecanoyl-sn-glycerol 3-phosphate <-> H+ + Glycerol-3-phosphate + ocdca in the cytosol. Lysophospholipase L1 (2-acylglycerophosphotidate, n-C18:0) (periplasm) (EC 3.1.1.5), encoded by CDA81076.1.
- 2-hexadec-9-enoyl-sn-glycerol 3-phosphate + H2O <-> 2 H+ + Glycerol-3-phosphate + hexadecenoate in the cytosol. Lysophospholipase L2 (2-acylglycerophosphotidate, n-C16:1) (EC 3.1.1.5), encoded by CDA81076.1.
- Glycerol-3-phosphate + Dodecanoyl-ACP -> ACP + 1-dodecanoyl-sn-glycerol 3-phosphate in the cytosol. glycerol-3-phosphate acyltransferase (C12:0) (EC 2.3.1.15), encoded by CDA82238.1.
- ATP + ACP + hexadecenoate -> Hexadecenoyl-ACP + PPi + AMP + 2 H+ in the cytosol. acyl-[acyl-carrier-protein] synthetase  (n-C16:1) (EC 6.2.1.20), encoded by CDA82238.1.
- 1-hexadec-9-enoyl-sn-glycerol 3-phosphate + H+ + Hexadecenoyl-ACP -> ACP + 1,2-dihexadec-9-enoyl-sn-glycerol 3-phosphate in the cytosol. 1-hexadec-7-enoyl-sn-glycerol 3-phosphate O-acyltransferase (n-C16:1) (EC 2.3.1.51), encoded by CDA82314.1.
- ATP + ddca + ACP -> PPi + AMP + H+ + Dodecanoyl-ACP in the cytosol. laurate-[acyl-carrier-protein] ligase (EC 6.2.1.20), encoded by CDA82238.1.
- Dodecanoyl-ACP + H+ + 1-dodecanoyl-sn-glycerol 3-phosphate -> 1,2-didodecanoyl-sn-glycerol 3-phosphate + ACP in the cytosol. 1-tetradecanoyl-sn-glycerol 3-phosphate O-acyltransferase (n-C12:0) (EC 2.3.1.51), encoded by CDA82314.1.
- ATP + ACP + tetradecenoate -> PPi + AMP + 2 H+ + Tetradecenoyl-ACP in the cytosol. acyl-[acyl-carrier-protein] synthetase  (n-C14:1) (EC 6.2.1.20), encoded by CDA82238.1.
- Tetradecenoyl-ACP + H+ + 1-tetradec-7-enoyl-sn-glycerol 3-phosphate -> ACP + 1,2-ditetradec-7-enoyl-sn-glycerol 3-phosphate in the cytosol. 1-tetradec-7-enoyl-sn-glycerol 3-phosphate O-acyltransferase (n-C14:1) (EC 2.3.1.51), encoded by CDA82314.1.
- 1,2-ditetradec-7-enoyl-sn-glycerol 3-phosphate + CTP -> CDP-1,2-ditetradec-7-enoylglycerol + PPi + H+ in the cytosol. CDP-diacylglycerol synthetase (n-C14:1) (EC 2.7.7.41), encoded by CDA81415.1.
- Glycerol-3-phosphate + CDP-1,2-ditetradec-7-enoylglycerol <-> CMP + Phosphatidylglycerophosphate ditetradec-7-enoyl in the cytosol. Phosphatidylglycerol synthase (n-C14:1) (EC 2.7.8.5), encoded by CDA81887.1.
- Phosphatidylglycerophosphate ditetradec-7-enoyl + H2O -> Phosphatidylglycerol ditetradec-7-enoyl + Phosphate + H+ in the cytosol. phosphatidylglycerol phosphate phosphatase (n-C14:1) (EC 3.1.3.27), encoded by CDA81454.1.
- 2 H+ + Glycerol-3-phosphate + Tetradecenoyl-ACP -> ACP + 1-tetradec-7-enoyl-sn-glycerol 3-phosphate in the cytosol. glycerol-3-phosphate acyltransferase (C14:1) (EC 2.3.1.15), encoded by CDA82238.1.
- 1-tetradec-7-enoyl-sn-glycerol 3-phosphate + H2O -> tetradecenoate + 2 H+ + Glycerol-3-phosphate in the cytosol. Lysophospholipase L1 (2-acylglycerophosphotidate, n-C14:1) (periplasm) (EC 3.1.1.5), encoded by CDA81076.1.
- Glycerol-3-phosphate + CDP-1,2-dioctadecanoylglycerol <-> CMP + Phosphatidylglycerophosphate dioctadecanoyl in the cytosol. Phosphatidylglycerol synthase (n-C18:0) (EC 2.7.8.5), encoded by CDA81887.1.
- Phosphatidylglycerophosphate dioctadecanoyl + H2O -> Phosphatidylglycerol dioctadecanoyl + Phosphate + H+ in the cytosol. phosphatidylglycerol phosphate phosphatase (n-C18:0) (EC 3.1.3.27), encoded by CDA81454.1.
- 2 Phosphatidylglycerol dioctadecanoyl -> Glycerol + Stearoylcardiolipin (B. subtilis) in the cytosol. stearoyl-cardiolipin synthase, no gene assigned.
- 2-hexadecanoyl-sn-glycerol 3-phosphate + H2O <-> 2 H+ + Glycerol-3-phosphate + Palmitate in the cytosol. Lysophospholipase L2 (2-acylglycerophosphotidate, n-C16:0) (EC 3.1.1.5), encoded by CDA81076.1.
- 2-tetradecanoyl-sn-glycerol 3-phosphate + H2O <-> 2 H+ + Glycerol-3-phosphate + Myristic acid in the cytosol. Lysophospholipase L2 (2-acylglycerophosphotidate, n-C14:0) (EC 3.1.1.5), encoded by CDA81076.1.
- Glycerophosphoserine + H2O <-> L-Serine + H+ + Glycerol-3-phosphate in the cytosol. Glycerophosphodiester phosphodiesterase (Glycerophosphoserine) (EC 3.1.4.46), encoded by CDA81809.1.
- L-Serine + CDP-1,2-dioctadecanoylglycerol -> CMP + 2 H+ + phosphatidylserine dioctadecanoyl in the cytosol. Phosphatidylserine syntase (n-C18:0) (EC 2.7.8.8), no gene assigned.
- phosphatidylserine dioctadecanoyl + 2 H+ -> CO2 + phosphatidylethanolamine dioctadecanoyl in the cytosol. Phosphatidylserine decarboxylase (n-C18:0) (EC 4.1.1.65), no gene assigned.
- Glycerol-3-phosphate + CDP-1,2-dianteisoheptadecanoylglycerol <-> CMP + Dianteisoheptadecanoylphosphatidylglycerophosphate in the cytosol. anteisoheptadecanoyl-CDPdiacylglycerol:sn-glycerol-3-phosphate 3-phosphatidyltransferase (EC 2.7.8.5), encoded by CDA81887.1.
- Dianteisoheptadecanoylphosphatidylglycerophosphate + H2O -> Dianteisoheptadecanoylphosphatidylglycerol + Phosphate + H+ in the cytosol. anteisoheptadecanoyl-Phosphatidylglycerophosphate phosphohydrolase (EC 3.1.3.27), encoded by CDA81454.1.
- CDP-1,2-ditetradecanoylglycerol + Glycerol-3-phosphate <-> CMP + Phosphatidylglycerophosphate ditetradecanoyl in the cytosol. Phosphatidylglycerol synthase (n-C14:0) (EC 2.7.8.5), encoded by CDA81887.1.
- Phosphatidylglycerophosphate ditetradecanoyl + H2O -> Phosphatidylglycerol ditetradecanoyl + Phosphate + H+ in the cytosol. phosphatidylglycerol phosphate phosphatase (n-C14:0) (EC 3.1.3.27), encoded by CDA81454.1.
- CDP-1,2-diisoheptadecanoylglycerol + Glycerol-3-phosphate <-> CMP + Diisoheptadecanoylphosphatidylglycerophosphate in the cytosol. isoheptadecanoyl-CDPdiacylglycerol:sn-glycerol-3-phosphate 3-phosphatidyltransferase (EC 2.7.8.5), encoded by CDA81887.1.
- Diisoheptadecanoylphosphatidylglycerophosphate + H2O -> Diisoheptadecanoylphosphatidylglycerol + Phosphate + H+ in the cytosol. isoheptadecanoyl-Phosphatidylglycerophosphate phosphohydrolase (EC 3.1.3.27), encoded by CDA81454.1.
- 2 H+ + Glycerol-3-phosphate + Palmitoyl-ACP -> ACP + 1-hexadecanoyl-sn-glycerol 3-phosphate in the cytosol. glycerol-3-phosphate acyltransferase (C16:0) (EC 2.3.1.15), encoded by CDA82238.1.
- Palmitoyl-ACP + H+ + 1-hexadecanoyl-sn-glycerol 3-phosphate -> 1,2-dihexadecanoyl-sn-glycerol 3-phosphate + ACP in the cytosol. 1-hexadecanoyl-sn-glycerol 3-phosphate O-acyltransferase (n-C16:0) (EC 2.3.1.51), encoded by CDA82314.1.
- CTP + 1,2-dihexadecanoyl-sn-glycerol 3-phosphate -> PPi + H+ + CDP-1,2-dihexadecanoylglycerol in the cytosol. CDP-diacylglycerol synthetase (n-C16:0) (EC 2.7.7.41), encoded by CDA81415.1.
- Palmitoyl-CoA + 1-hexadecanoyl-sn-glycerol 3-phosphate -> CoA + 1,2-dihexadecanoyl-sn-glycerol 3-phosphate in the cytosol. palmitoyl-1-acylglycerol-3-phosphate O-acyltransferase (EC 2.3.1.51), encoded by CDA82314.1.
- H2O + 1-hexadec-9-enoyl-sn-glycerol 3-phosphate <-> 2 H+ + Glycerol-3-phosphate + hexadecenoate in the cytosol. Lysophospholipase L1 (2-acylglycerophosphotidate, n-C16:1) (periplasm) (EC 3.1.1.5), encoded by CDA81076.1.
- Glycerol-3-phosphate + CDP-1,2-diisotetradecanoylglycerol <-> CMP + Diisotetradecanoylphosphatidylglycerophosphate in the cytosol. isotetradecanoyl-CDPdiacylglycerol:sn-glycerol-3-phosphate 3-phosphatidyltransferase (EC 2.7.8.5), encoded by CDA81887.1.
- Diisotetradecanoylphosphatidylglycerophosphate + H2O -> Diisotetradecanoylphosphatidylglycerol + Phosphate + H+ in the cytosol. isotetradecanoyl-Phosphatidylglycerophosphate phosphohydrolase (EC 3.1.3.27), encoded by CDA81454.1.
- H2O + 1-tetradecanoyl-sn-glycerol 3-phosphate <-> H+ + Glycerol-3-phosphate + Myristic acid in the cytosol. Lysophospholipase L1 (2-acylglycerophosphotidate, n-C14:0) (periplasm) (EC 3.1.1.5), encoded by CDA81076.1.
- Glycerol-3-phosphate + CDP-1,2-didodecanoylglycerol <-> CMP + Phosphatidylglycerophosphate didodecanoyl in the cytosol. Phosphatidylglycerol synthase (n-C12:0) (EC 2.7.8.5), encoded by CDA81887.1.
- Phosphatidylglycerophosphate didodecanoyl + H2O -> Phosphatidylglycerol didodecanoyl + Phosphate + H+ in the cytosol. phosphatidylglycerol phosphate phosphatase (n-C14:0) (EC 3.1.3.27), encoded by CDA81454.1.
- Glycerol-3-phosphate + CDP-1,2-dihexadec-9-enoylglycerol <-> CMP + Phosphatidylglycerophosphate dihexadec-9-enoyl in the cytosol. Phosphatidylglycerol synthase (n-C16:1) (EC 2.7.8.5), encoded by CDA81887.1.
- Phosphatidylglycerophosphate dihexadec-9-enoyl + H2O -> Phosphatidylglycerol dihexadec-9-enoyl + Phosphate + H+ in the cytosol. phosphatidylglycerol phosphate phosphatase (n-C16:1) (EC 3.1.3.27), encoded by CDA81454.1.
- 2-Acyl-sn-glycero-3-phosphoethanolamine tetradecanoyl + H2O <-> Myristic acid + H+ + Glycerophosphoethanolamine in the cytosol. Lysophospholipase L2 (2-acylglycerophosphoethanolamine, n-C14:0) (EC 3.1.1.5), encoded by CDA81076.1.
- 2-Acyl-sn-glycero-3-phosphoethanolamine octadec-11-enoyl + H2O <-> H+ + Glycerophosphoethanolamine + octadecenoate in the cytosol. Lysophospholipase L2 (2-acylglycerophosphoethanolamine, n-C18:1) (EC 3.1.1.5), encoded by CDA81076.1.
- 2-Acyl-sn-glycero-3-phosphoethanolamine (n-C18:0) + H2O <-> H+ + Glycerophosphoethanolamine + ocdca in the cytosol. Lysophospholipase L2 (2-acylglycerophosphoethanolamine, n-C18:0) (EC 3.1.1.5), encoded by CDA81076.1.
- 1-Acyl-sn-glycero-3-phosphoethanolamine tetradecanoyl + H2O <-> H+ + Glycerophosphoethanolamine + Myristic acid in the cytosol. Lysophospholipase L1 (2-acylglycerophosphoethanolamine, n-C14:0) (periplasm) (EC 3.1.1.5), encoded by CDA81076.1.
- 1-Acyl-sn-glycero-3-phosphoethanolamine dodecanoyl + H2O <-> H+ + Glycerophosphoethanolamine + ddca in the cytosol. Lysophospholipase L1 (2-acylglycerophosphoethanolamine, n-C12:0) (periplasm) (EC 3.1.1.5), encoded by CDA81076.1.
- 1-Acyl-sn-glycero-3-phosphoethanolamine hexadecanoyl + H2O <-> H+ + Palmitate + Glycerophosphoethanolamine in the cytosol. Lysophospholipase L1 (2-acylglycerophosphoethanolamine, n-C16:0) (periplasm) (EC 3.1.1.5), encoded by CDA81076.1.
- 1-Acyl-sn-glycero-3-phosphoglycerol hexadecanoyl + H2O <-> H+ + Palmitate + Glycerophosphoglycerol in the cytosol. Lysophospholipase L1 (2-acylglycerophosphoglycerol, n-C16:0) (periplasm) (EC 3.1.1.5), encoded by CDA81076.1.
- 2-Acyl-sn-glycero-3-phosphoglycerol hexadecanoyl + H2O <-> H+ + Palmitate + Glycerophosphoglycerol in the cytosol. Lysophospholipase L2 (2-acylglycerophosphoglycerol, n-C16:0) (EC 3.1.1.5), encoded by CDA81076.1.
- Glycerophosphoglycerol + H2O -> Glycerol + H+ + Glycerol-3-phosphate in the cytosol. Glycerophosphodiester phosphodiesterase (Glycerophosphoglycerol) (EC 3.1.4.46), encoded by CDA81809.1.
- 1-Acyl-sn-glycero-3-phosphoglycerol hexadec-9-enoyl + H2O <-> H+ + Glycerophosphoglycerol + hexadecenoate in the cytosol. Lysophospholipase L1 (2-acylglycerophosphoglycerol, n-C16:1) (periplasm) (EC 3.1.1.5), encoded by CDA81076.1.
- 2-Acyl-sn-glycero-3-phosphoglycerol dodecanoyl + H2O <-> H+ + ddca + Glycerophosphoglycerol in the cytosol. Lysophospholipase L2 (2-acylglycerophosphoglycerol, n-C12:0) (EC 3.1.1.5), encoded by CDA81076.1.
- 1-Acyl-sn-glycero-3-phosphoglycerol dodecanoyl + H2O <-> H+ + ddca + Glycerophosphoglycerol in the cytosol. Lysophospholipase L1 (2-acylglycerophosphoglycerol, n-C12:0) (periplasm) (EC 3.1.1.5), encoded by CDA81076.1.
- 1-Acyl-sn-glycero-3-phosphoglycerol octadecanoyl + H2O <-> H+ + ocdca + Glycerophosphoglycerol in the cytosol. Lysophospholipase L1 (2-acylglycerophosphoglycerol, n-C18:0) (periplasm) (EC 3.1.1.5), encoded by CDA81076.1.
- 2-Acyl-sn-glycero-3-phosphoglycerol octadecanoyl + H2O <-> H+ + ocdca + Glycerophosphoglycerol in the cytosol. Lysophospholipase L2 (2-acylglycerophosphoglycerol, n-C18:0) (EC 3.1.1.5), encoded by CDA81076.1.
- 1-Acyl-sn-glycero-3-phosphoglycerol tetradec-7-enoyl + H2O <-> H+ + Glycerophosphoglycerol + tetradecenoate in the cytosol. Lysophospholipase L1 (2-acylglycerophosphoglycerol, n-C14:1) (periplasm) (EC 3.1.1.5), encoded by CDA81076.1.
- 2-Acyl-sn-glycero-3-phosphoglycerol tetradecanoyl + H2O <-> H+ + Glycerophosphoglycerol + Myristic acid in the cytosol. Lysophospholipase L2 (2-acylglycerophosphoglycerol, n-C14:0) (EC 3.1.1.5), encoded by CDA81076.1.
- 2-Acyl-sn-glycero-3-phosphoglycerol octadec-11-enoyl + H2O <-> H+ + Glycerophosphoglycerol + octadecenoate in the cytosol. Lysophospholipase L2 (2-acylglycerophosphoglycerol, n-C18:1) (EC 3.1.1.5), encoded by CDA81076.1.